One subsystem of AGORA2 Streptococcus pneumoniae INV104, a genome-scale metabolic model of Streptococcus pneumoniae INV104, version 2.01: 6 reactions and 4 genes.

1. L-arabinitol:NADP oxidoreductase, EC 1.1.1.21
   L-arabinitol + Nicotinamide adenine dinucleotide phosphate ⇌ L-arabinose + proton + Nicotinamide adenine dinucleotide phosphate - reduced  (cytosol)
   Genes: INV104_RS07220
   MetaNetX MNXR757

2. L-arabinose isomerase, EC 5.3.1.4
   L-arabinose ⇌ L-Ribulose  (cytosol)
   MetaNetX MNXR5440

3. 2-dehydro-3-deoxygluconokinase, EC 2.7.1.178, 2.7.1.45
   2-Dehydro-3-deoxy-D-gluconate + ATP → 2-Dehydro-3-deoxy-D-gluconate 6-phosphate + ADP + proton  (cytosol)
   Genes: INV104_RS01545

4. L-ribulose-5-phosphate 3-epimerase, EC 5.1.3.22, 5.-.-.-
   L-Ribulose 5-phosphate ⇌ L-Xylulose 5-phosphate  (cytosol)
   Genes: 869269.3.2127_38.peg
   MetaNetX MNXR5347

5. L-ribulose-phosphate 4-epimerase, EC 5.1.3.4
   L-Ribulose 5-phosphate ⇌ D-xylulose 5-phosphate(2-)  (cytosol)
   Genes: INV104_RS10210
   MetaNetX MNXR4588

6. xylose isomerase, EC 5.3.1.5
   aldehydo-D-xylose ⇌ D-xylulose  (cytosol)
   MetaNetX MNXR93714

Genes: INV104_RS07220, INV104_RS01545, 869269.3.2127_38.peg, INV104_RS10210

Subsystem: Pentose and glucuronate interconversions